Glycosphingolipid biosynthesis-lacto and neolacto series in Homo sapiens
Subsystem of blankName (saracardoso/Metabolic_Models), a genome-scale metabolic model of Homo sapiens. It holds 40 reactions and 25 genes.

reaction | equation | compartment | EC | gene rule | PMID
MAR00859 | LacCer pool + UDP-N-acetylglucosamine → H+ + lc3Cer + UDP | cytosol | 2.4.1.206 | B3GNT5 | -
MAR00860 | lc3Cer + UDP-galactose → H+ + lc4Cer + UDP | cytosol | 2.4.1.86 | B3GALT2 or B3GALT1 or B3GALT5 | -
MAR00864 | GDP-L-fucose + lc4Cer → GDP + H+ + IV2Fuc-Lc4Cer | cytosol | 2.4.1.69 | FUT1 or FUT2 | - Closed in the default model.
MAR00867 | IV2Fuc-Lc4Cer + UDP-N-acetyl-D-galactosamine → H+ + type I A glycolipid + UDP | cytosol | 2.4.1.40 | ABO | - Closed in the default model.
MAR00870 | GDP-L-fucose + type I A glycolipid → fucacgalfucgalacglcgalgluside heparan sulfate + GDP + H+ | cytosol | 2.4.1.65 | FUT5 or FUT6 or FUT3 | - Closed in the default model.
MAR00868 | IV2Fuc-Lc4Cer + UDP-galactose → H+ + type I B glycolipid + UDP | cytosol | 2.4.1.37 | ABO | - Closed in the default model.
MAR00873 | G00040 + GDP + H+ ⇌ GDP-L-fucose + type I B glycolipid | cytosol | 2.4.1.65 | FUT5 or FUT6 or FUT3 | -
MAR00866 | G00038 + GDP-L-fucose → GDP + H+ + type I B glycolipid | cytosol | 2.4.1.69 | FUT1 or FUT2 | -
MAR00878 | GDP-L-fucose + sialyl-3-paragloboside → GDP + H+ + IV3NeuAc,III3Fuc-nLc4Cer | cytosol | 2.4.1.152, 2.4.1.- | FUT9 or FUT7 or FUT4 | - Closed in the default model.
MAR00883 | GDP-L-fucose + paragloboside → GDP + H+ + IV2Fuc-nLc4Cer | cytosol | 2.4.1.69 | FUT1 or FUT2 | - Closed in the default model.
MAR00884 | IV2Fuc-nLc4Cer + UDP-N-acetyl-D-galactosamine → H+ + type II A antigen + UDP | cytosol | 2.4.1.40 | ABO | - Closed in the default model.
MAR00885 | type II A antigen + UDP-galactose → G00057 + H+ + UDP | cytosol | 2.4.1.- | - | - Closed in the default model.
MAR00886 | G00057 + GDP-L-fucose → GDP + H+ + type III H glycolipid | cytosol | 2.4.1.69 | FUT1 or FUT2 | - Closed in the default model.
MAR00887 | type III H glycolipid + UDP-N-acetyl-D-galactosamine → H+ + type III A glycolipid + UDP | cytosol | 2.4.1.40 | ABO | - Closed in the default model.
MAR00893 | GDP-L-fucose + nLc8Cer → G00084 + GDP + H+ | cytosol | 2.4.1.152, 2.4.1.65, 2.4.1.- | FUT5 or FUT6 or FUT3 or FUT9 or FUT4 | - Closed in the default model.
MAR00894 | G00084 + GDP-L-fucose → G00085 + GDP + H+ | cytosol | 2.4.1.152, 2.4.1.65, 2.4.1.- | FUT5 or FUT6 or FUT3 or FUT9 or FUT4 | - Closed in the default model.
MAR00895 | G00085 + GDP-L-fucose → G00086 + GDP + H+ | cytosol | 2.4.1.152, 2.4.1.65, 2.4.1.- | FUT5 or FUT6 or FUT3 or FUT9 or FUT4 | - Closed in the default model.
MAR00898 | GDP-L-fucose + nLc6Cer → GDP + H+ + VI2Fuc-nLc6 | cytosol | 2.4.1.69 | FUT1 or FUT2 | - Closed in the default model.
MAR00899 | GDP-L-fucose + VI2Fuc-nLc6 → G00081 + GDP + H+ | cytosol | 2.4.1.152, 2.4.1.65, 2.4.1.- | FUT5 or FUT6 or FUT3 or FUT9 or FUT4 | - Closed in the default model.
MAR00900 | G00081 + GDP-L-fucose → G00082 + GDP + H+ | cytosol | 2.4.1.152, 2.4.1.65, 2.4.1.- | FUT5 or FUT6 or FUT3 or FUT9 or FUT4 | - Closed in the default model.
MAR00901 | UDP-galactose + VI2Fuc-nLc6 → G00083 + H+ + UDP | cytosol | 2.4.1.37 | ABO | - Closed in the default model.
MAR00902 | UDP-N-acetyl-D-galactosamine + VI2Fuc-nLc6 → G00072 + H+ + UDP | cytosol | 2.4.1.40 | ABO | - Closed in the default model.
MAR00903 | G00072 + UDP-galactose → G00073 + H+ + UDP | cytosol | 2.4.1.- | - | - Closed in the default model.
MAR00904 | G00073 + GDP-L-fucose → G00074 + GDP + H+ | cytosol | 2.4.1.69 | FUT1 or FUT2 | - Closed in the default model.
MAR00905 | G00074 + UDP-N-acetyl-D-galactosamine → H+ + type IIIAb + UDP | cytosol | 2.4.1.40 | ABO | - Closed in the default model.
MAR00908 | GDP-L-fucose + iso-nLc8Cer → GDP + H+ + monofucosyllactoisooctaosylceramide | cytosol | 2.4.1.69 | FUT1 or FUT2 | - Closed in the default model.
MAR00909 | GDP-L-fucose + monofucosyllactoisooctaosylceramide → G00079 + GDP + H+ | cytosol | 2.4.1.69 | FUT1 or FUT2 | - Closed in the default model.
MAR00911 | GDP-L-fucose + nLc6Cer → GDP + H+ + III3Fuc-nLc6Cer | cytosol | 2.4.1.152, 2.4.1.65, 2.4.1.- | FUT5 or FUT6 or FUT3 or FUT9 or FUT4 | - Closed in the default model.
MAR00865 | lc4Cer + UDP-galactose → G00038 + H+ + UDP | cytosol | 2.4.1.87 | GBGT1 | -
MAR00875 | lc3Cer + UDP-galactose → H+ + paragloboside + UDP | cytosol | 2.4.1.- | B4GALT1 or B4GALT2 or B4GALT4 or B4GALT3 | -
MAR00876 | CMP-N-acetylneuraminate + paragloboside → CMP + H+ + sialyl-3-paragloboside | cytosol | 2.4.99.10 | ST3GAL6 | -
MAR00877 | CMP-N-acetylneuraminate + sialyl-3-paragloboside → 3,8-LD1 + CMP + H+ | cytosol | 2.4.99.8 | ST8SIA1 | -
MAR00889 | paragloboside + UDP-N-acetylglucosamine → H+ + nLc5Cer + UDP | cytosol | 2.4.1.149, 2.4.1.- | B3GNT2 or B4GAT1 or B3GNT4 or B3GNT3 | - Closed in the default model.
MAR00890 | nLc5Cer + UDP-galactose → H+ + nLc6Cer + UDP | cytosol | 2.4.1.- | B4GALT1 or B4GALT2 or B4GALT4 or B4GALT3 | - Closed in the default model.
MAR00891 | nLc6Cer + UDP-N-acetylglucosamine → H+ + nLc7Cer + UDP | cytosol | 2.4.1.149, 2.4.1.- | B3GNT2 or B4GAT1 or B3GNT4 or B3GNT3 | - Closed in the default model.
MAR00892 | nLc7Cer + UDP-galactose → H+ + nLc8Cer + UDP | cytosol | 2.4.1.- | B3GNT3 | - Closed in the default model.
MAR00906 | nLc6Cer + UDP-N-acetylglucosamine → G00077 + H+ + UDP | cytosol | 2.4.1.150 | GCNT2 | - Closed in the default model.
MAR00907 | G00077 + UDP-galactose → H+ + iso-nLc8Cer + UDP | cytosol | 2.4.1.- | - | - Closed in the default model.
MAR00910 | CMP-N-acetylneuraminate + nLc6Cer → CMP + H+ + VI3NeuAc-nLc6Cer | cytosol | 2.4.99.10 | ST3GAL6 | - Closed in the default model.
MAR00912 | sphingosine + UDP-galactose ⇌ H+ + psychosine + UDP | cytosol | 2.4.1.23 | - | -